AGORA2 Escherichia coli P0302308 4: Terpenoid backbone biosynthesis
Organism: Escherichia coli P0302308 4
16 reactions and 9 genes.

1. 1-deoxy-D-xylulose 5-phosphate synthase, EC 4.1.3.37
   Glyceraldehyde 3-phosphate + proton + Pyruvate → Carbon dioxide + 1-deoxy-D-xylulose 5-phosphate  (cytosol)
   Genes: 1116156.3.990.peg

2. 1-deoxy-D-xylulose reductoisomerase, reversible, EC 1.1.1.267
   1-deoxy-D-xylulose 5-phosphate + proton + Nicotinamide adenine dinucleotide phosphate - reduced ⇌ 2-C-methyl-D-erythritol 4-phosphate + Nicotinamide adenine dinucleotide phosphate  (cytosol)
   Genes: ECP03023084_RS20615

3. 2-C-methyl-D-erythritol 4-phosphate cytidylyltransferase, EC 2.7.7.60
   2-C-methyl-D-erythritol 4-phosphate + CTP + proton → 4-(cytidine 5-diphospho)-2-C-methyl-D-erythritol + Diphosphate  (cytosol)
   Genes: ECP03023084_RS08240

4. 4-(cytidine 5-diphospho)-2-C-methyl-D-erythritol kinase, EC 2.7.1.148
   4-(cytidine 5-diphospho)-2-C-methyl-D-erythritol + ATP → 2-phospho-4-(cytidine 5-diphospho)-2-C-methyl-D-erythritol + ADP + proton  (cytosol)
   Genes: ECP03023084_RS15360

5. 2-C-methyl-D-erythritol 2,4-cyclodiphosphate synthase, EC 4.6.1.12
   2-phospho-4-(cytidine 5-diphospho)-2-C-methyl-D-erythritol → 2-C-methyl-D-erythritol 2,4-cyclodiphosphate + CMP  (cytosol)
   Genes: ECP03023084_RS08245

6. 2C-methyl-D-erythritol 2,4 cyclodiphosphate dehydratase, EC 1.17.7.1
   2-C-methyl-D-erythritol 2,4-cyclodiphosphate + Nicotinamide adenine dinucleotide - reduced → 1-hydroxy-2-methyl-2-(E)-butenyl 4-diphosphate + Water + Nicotinamide adenine dinucleotide  (cytosol)
   Genes: ECP03023084_RS09290

7. 1-hydroxy-2-methyl-2-(E)-butenyl 4-diphosphate reductase (dmpp), EC 1.17.1.2
   1-hydroxy-2-methyl-2-(E)-butenyl 4-diphosphate + proton + Nicotinamide adenine dinucleotide - reduced → Dimethylallyl diphosphate + Water + Nicotinamide adenine dinucleotide  (cytosol)
   Genes: ECP03023084_RS21335

8. 4-hydroxy-3-methylbut-2-enyl diphosphate reductase (NADP), reversible, EC 1.17.1.2
   1-hydroxy-2-methyl-2-(E)-butenyl 4-diphosphate + proton + Nicotinamide adenine dinucleotide phosphate - reduced ⇌ Dimethylallyl diphosphate + Water + Nicotinamide adenine dinucleotide phosphate  (cytosol)
   Genes: ECP03023084_RS21335

9. 1-hydroxy-2-methyl-2-(E)-butenyl 4-diphosphate reductase (ipdp), EC 1.17.1.2
   1-hydroxy-2-methyl-2-(E)-butenyl 4-diphosphate + proton + Nicotinamide adenine dinucleotide - reduced → Water + Isopentenyl diphosphate + Nicotinamide adenine dinucleotide  (cytosol)
   Genes: ECP03023084_RS21335

10. geranylgeranyltranstransferase, EC 2.5.1.81
   2-trans,6-trans,10-trans-geranylgeranyl diphosphate(3-) + Isopentenyl diphosphate → all-trans-Pentaprenyl diphosphate + Diphosphate  (cytosol)
   Genes: ECP03023084_RS05770

11. trans-pentaprenyltranstransferase, EC 2.5.1.90
   Isopentenyl diphosphate + all-trans-Pentaprenyl diphosphate → all-trans-Hexaprenyl diphosphate + Diphosphate  (cytosol)
   Genes: ECP03023084_RS05770

12. trans-hexaprenyltranstransferase, EC 2.5.1.30
   all-trans-Hexaprenyl diphosphate + Isopentenyl diphosphate → all-trans-Heptaprenyl diphosphate + Diphosphate  (cytosol)
   Genes: ECP03023084_RS05770

13. all-trans-Heptaprenyltransferase, EC 2.5.1.90
   all-trans-Heptaprenyl diphosphate + Isopentenyl diphosphate → all-trans-Octaprenyl diphosphate + Diphosphate  (cytosol)
   Genes: ECP03023084_RS05770

14. prenyl transferase, EC 2.5.1.30
   Farnesyl diphosphate + 4 Isopentenyl diphosphate → all-trans-Heptaprenyl diphosphate + 4 Diphosphate  (cytosol)

15. isopentenyl-diphosphateNAD(P)+ oxidoreductase, EC 1.17.1.2
   1-hydroxy-2-methyl-2-(E)-butenyl 4-diphosphate + proton + Nicotinamide adenine dinucleotide phosphate - reduced → Water + Isopentenyl diphosphate + Nicotinamide adenine dinucleotide phosphate  (cytosol)
   Genes: ECP03023084_RS21335

16. solanesyl-diphosphate:4-hydroxybenzoate nonaprenyltransferase
   4-hydroxybenzoate + all-trans-Nonaprenyl diphosphate; solanesyl diphosphate ⇌ Nonaprenyl-4-hydroxybenzoate + Diphosphate  (cytosol)
   Genes: ECP03023084_RS01960